rm_E_siliculosus (natJimenez/eukaryo_methods): Streptomycin biosynthesis
Organism: an organism or community that the file does not name
4 reactions and 13 genes.
The model file names no subsystems; reactions are grouped by the subsystem or pathway that their identifiers have in BiGG, VMH, KEGG or MetaCyc, so a group may be only a fragment of its pathway.

- ATP + Glucopyranose => ADP + D-glucopyranose-6-phosphate + H+ in the system. glucokinase;D-glucopyranose 6-kinase;hexokinase;ATP:D-glucose 6-phosphotransferase;alpha-D-glucopyranose 6-kinase (EC 2.7.1.1, 2.7.1.2), encoded by CBN76574.1 or CBN79253.1.
- D-glucopyranose-6-phosphate => 1D-myo-inositol 3-monophosphate in the system. inositol-1-phosphate synthase;1L-inositol 1-phosphate synthase;myo-inositol-3-monophosphate synthase;inositol-3-phosphate synthase (EC 5.5.1.4), encoded by CBJ31745.1 or CBN77493.1.
- 1D-myo-inositol 3-monophosphate + H2O => myo-inositol + phosphate in the system. myo-inositol-3-phosphate monophosphatase;inositol monopohsphatase;inositol-1(or 4)-monophosphatase;inositol monophosphatase;myo-inositol 3-phosphate monophosphatase (EC 3.1.3.25), encoded by CBJ29396.1 or CBJ32877.1 or CBJ33270.1 or CBN78019.1 or CBN78756.1.
- myo-inositol + NAD+ <=> scyllo-inosose + NADH + H+ in the system. myo-inositol 2-dehydrogenase (EC 1.1.1.18), encoded by CBJ28624.1 or CBJ31381.1 or CBJ31955.1 or CBN80045.1. PMID 20133360.